acAcidi_SEED_model (celawson87/reverseEcology), a genome-scale metabolic model of an organism or community that the file does not name: subsystems with one or two reactions
The model file names no subsystems; reactions are grouped by the subsystem or pathway that their identifiers have in BiGG, VMH, KEGG or MetaCyc, so a group may be only a fragment of its pathway.

Lysine degradation
- H+ + Crotonyl-CoA + NADH -> NAD + Butyryl-CoA in the cytosol_0. Butanoyl-CoA:(acceptor) 2,3-oxidoreductase (EC 1.3.99.2), encoded by kb|g.261674.CDS.2283 or kb|g.261674.CDS.1520 or kb|g.261674.CDS.1925 or kb|g.261674.CDS.1653 or kb|g.261674.CDS.856 or kb|g.261674.CDS.1267 or kb|g.261674.CDS.623 or kb|g.261674.CDS.132 or kb|g.261674.CDS.1627 or kb|g.261674.CDS.851 or kb|g.261674.CDS.2687 or kb|g.261674.CDS.2281 or kb|g.261674.CDS.1505.
- 2-Oxo-6-aminocaproate -> delta1-Piperideine-2-carboxylate + H+ + H2O in the cytosol_0. 6-Amino-2-oxohexanoate cyclation, encoded by unknown gene.

Phenylalanine metabolism
- H+ + L-Phenylalanine -> Phenethylamine + CO2 in the cytosol_0. L-Phenylalanine carboxy-lyase (EC 4.1.1.53), encoded by kb|g.261674.CDS.1538.
- L-Phenylalanine + 2-Oxoglutarate <-> Phenylpyruvate + L-Glutamate in the cytosol_0. L-Phenylalanine:2-oxoglutarate aminotransferase (EC 2.6.1.58), encoded by kb|g.261674.CDS.935 and unknown gene.

Streptomycin biosynthesis
- Inositol 3-phosphate + H2O -> L-Inositol + H+ + Phosphate in the cytosol_0. 1D-myo-Inositol 3-phosphate phosphahydrolase (EC 3.1.3.25), encoded by kb|g.261674.CDS.128 or kb|g.261674.CDS.1916 or kb|g.261674.CDS.2179 or kb|g.261674.CDS.1636 or kb|g.261674.CDS.846.

Thiamine metabolism
- Glyceraldehyde3-phosphate + H+ + Pyruvate -> 1-deoxy-D-xylulose5-phosphate + CO2 in the cytosol_0. 1-Deoxy-D-xylulose-5-phosphate pyruvate-lyase (carboxylating) (EC 2.2.1.7), encoded by kb|g.261674.CDS.325 or kb|g.261674.CDS.508.

Folate biosynthesis
- ATP + Tetrahydrofolate + L-Glutamate -> H+ + Phosphate + THF-L-glutamate + ADP in the cytosol_0. Tetrahydrofolate:L-glutamate gamma-ligase (ADP-forming) (EC 6.3.2.17), encoded by (kb|g.261674.CDS.1318 or kb|g.261674.CDS.2716 or kb|g.261674.CDS.1704) and (kb|g.261674.CDS.1318 or kb|g.261674.CDS.2716 or kb|g.261674.CDS.1704).
- Dihydropteroate + ATP + L-Glutamate -> H+ + Dihydrofolate + Phosphate + ADP in the cytosol_0. 7,8-dihydropteroate:L-glutamate ligase (ADP-forming) (EC 6.3.2.17), encoded by (kb|g.261674.CDS.1318 or kb|g.261674.CDS.2716 or kb|g.261674.CDS.1704) and (kb|g.261674.CDS.1318 or kb|g.261674.CDS.2716 or kb|g.261674.CDS.1704).

Selenocompound metabolism
- ATP + H2O + Selenide <-> 2 H+ + AMP + Phosphate + Selenophosphate in the cytosol_0. ATP:selenide, water phosphotransferase (EC 2.7.9.3), encoded by kb|g.261674.CDS.398 or kb|g.261674.CDS.2017.

One carbon pool by folate
- NADP + 5-Methyltetrahydrofolate <-> H+ + 5-10-Methylenetetrahydrofolate + NADPH in the cytosol_0. 5-methyltetrahydrofolate:NADP+ oxidoreductase (EC 1.7.99.5), encoded by kb|g.261674.CDS.704.
- 5-Methyltetrahydrofolate + NAD <-> H+ + NADH + 5-10-Methylenetetrahydrofolate in the cytosol_0. 5-methyltetrahydrofolate:NAD+ oxidoreductase (EC 1.5.1.20), encoded by kb|g.261674.CDS.704.

D-Alanine metabolism
- L-Alanine <-> D-Alanine in the cytosol_0. L-Alanine racemase (EC 5.1.1.1), encoded by kb|g.261674.CDS.667.
- ATP + 2 D-Alanine -> H+ + Phosphate + Ala-Ala + ADP in the cytosol_0. D-AlanineD-Alanine ligase (ADP-forming) (EC 6.3.2.4), encoded by kb|g.261674.CDS.789 or kb|g.261674.CDS.2121.

Inositol phosphate metabolism
- H2O + Inositol 4-phosphate -> L-Inositol + H+ + Phosphate in the cytosol_0. myo-Inositol 4-phosphate phosphahydrolase (EC 3.1.3.25), encoded by kb|g.261674.CDS.128 or kb|g.261674.CDS.1916 or kb|g.261674.CDS.2179 or kb|g.261674.CDS.1636 or kb|g.261674.CDS.846.
- Inositol 1-phosphate + H2O -> L-Inositol + H+ + Phosphate in the cytosol_0. myo-Inositol 1-phosphate phosphahydrolase (EC 3.1.3.25), encoded by kb|g.261674.CDS.128 or kb|g.261674.CDS.1916 or kb|g.261674.CDS.2179 or kb|g.261674.CDS.1636 or kb|g.261674.CDS.846.

beta-Alanine metabolism
- beta-Alanine + ATP + Pantoate -> AMP + PAN + PPi in the cytosol_0. Pantoate beta alanine ligase AMP forming (EC 6.3.2.1), encoded by kb|g.261674.CDS.1820 or kb|g.261674.CDS.824.

Glutathione metabolism
- H2O + Cys-Gly <-> L-Cysteine + Glycine in the cytosol_0. membrane alanyl aminopeptidase (EC 3.4.13.3), encoded by kb|g.261674.CDS.957 or kb|g.261674.CDS.1066 or kb|g.261674.CDS.1670 or kb|g.261674.CDS.1715.

Glyoxylate and dicarboxylate metabolism
- NADP + (R)-3-Hydroxybutanoyl-CoA <-> H+ + Acetoacetyl-CoA + NADPH in the cytosol_0. 3 Hydroxybutanoyl CoA NADP oxidoreductase (EC 1.1.1.36), encoded by kb|g.261674.CDS.815.
- O2 + Glycolate -> Glyoxalate + H2O2 in the cytosol_0. (S)-2-Hydroxy-acid:oxygen 2-oxidoreductase (EC 1.1.3.15), encoded by unknown gene and kb|g.261674.CDS.2736.

superpathway of phospholipid biosynthesis I (bacteria)
- Glycerol-3-phosphate + strcoa -> 1-octadecanoyl-sn-glycerol 3-phosphate + CoA in the cytosol_0. stearoyl-glycerol-3-phosphate O-acyltransferase (EC 2.3.1.15), encoded by (kb|g.261674.CDS.1353 or kb|g.261674.CDS.1582) and (kb|g.261674.CDS.2228 or kb|g.261674.CDS.1893).

Carbon fixation in photosynthetic organisms
- Glyceraldehyde3-phosphate + D-fructose-6-phosphate <-> D-Erythrose4-phosphate + D-Xylulose5-phosphate in the cytosol_0. D-Fructose 6-phosphate:D-glyceraldehyde-3-phosphate glycolaldehyde (EC 2.2.1.1), encoded by kb|g.261674.CDS.2400 or kb|g.261674.CDS.2743.
- Sedoheptulose 1,7-bisphosphate <-> D-Erythrose4-phosphate + Glycerone-phosphate in the cytosol_0. Sedoheptulose 1,7-bisphosphate D-glyceraldehyde-3-phosphate-lyase (EC 4.1.2.13), encoded by kb|g.261674.CDS.1203.

Fructose and mannose metabolism
- GDP-mannose -> H2O + GDP-4-dehydro-D-rhamnose in the cytosol_0. GDPmannose 4,6-hydro-lyase (EC 4.2.1.47), encoded by kb|g.261674.CDS.70 or kb|g.261674.CDS.2499 or kb|g.261674.CDS.1296 or kb|g.261674.CDS.106.
- D-mannose-6-phosphate <-> D-Mannose1-phosphate in the cytosol_0. D-Mannose 6-phosphate 1,6-phosphomutase (EC 5.4.2.8), encoded by kb|g.261674.CDS.1221 or kb|g.261674.CDS.154 or kb|g.261674.CDS.2508 or kb|g.261674.CDS.1381.

Tyrosine metabolism
- H+ + L-Tyrosine -> Tyramine + CO2 in the cytosol_0. L-Tyrosine carboxy-lyase (EC 4.1.1.28), encoded by kb|g.261674.CDS.1538.

Sulfur metabolism
- 3-phosphoadenylylsulfate + trdrd -> trdox + Adenosine 3-5-bisphosphate + Sulfite in the cytosol_0. adenosine 3',5'-bisphosphate,sulfite:oxidized-thioredoxin oxidoreductase (EC 1.8.4.8), encoded by kb|g.261674.CDS.2266 and kb|g.261674.CDS.2266.
- FMNH2 + methanesulfonate + O2 -> H2O + Sulfite + Formaldehyde + FMN in the cytosol_0. FMNH2-dependent monooxygenase (methanesulfonate) (EC 1.14.14.34), encoded by kb|g.261674.CDS.2551.

ATP biosynthesis
- 4 H+ [extracellular_0] + Phosphate [cytosol_0] + ADP [cytosol_0] <-> ATP [cytosol_0] + 3 H+ [cytosol_0] + H2O [cytosol_0]. ATP synthase (four protons for one ATP) (EC 3.6.3.14), encoded by unknown genes and kb|g.261674.CDS.2491 and kb|g.261674.CDS.1234 and kb|g.261674.CDS.1235 and unknown gene and kb|g.261674.CDS.2490.

sedoheptulose bisphosphate bypass
- Sedoheptulose7-phosphate + ATP <-> ADP + Sedoheptulose 1,7-bisphosphate in the cytosol_0. ATP:Sedoheptulose 7-phosphate 1-phosphotransferase (EC 2.7.1.11), encoded by kb|g.261674.CDS.2728 or kb|g.261674.CDS.1911 or kb|g.261674.CDS.1640.

Tryptophan metabolism
- L-Tryptophan + H+ -> Tryptamine + CO2 in the cytosol_0. L-Tryptophan decarboxy-lyase (EC 4.1.1.28), encoded by kb|g.261674.CDS.1538.

Fatty Acid Degradation
- (S)-3-Hydroxybutyryl-CoA <-> Crotonyl-CoA + H2O in the cytosol_0. (S)-3-Hydroxybutanoyl-CoA hydro-lyase (EC 4.2.1.17), encoded by kb|g.261674.CDS.99 or kb|g.261674.CDS.1684 or kb|g.261674.CDS.2651 or kb|g.261674.CDS.2258 or kb|g.261674.CDS.2099 or kb|g.261674.CDS.1448 or kb|g.261674.CDS.1516 or kb|g.261674.CDS.2357 or kb|g.261674.CDS.2309 or kb|g.261674.CDS.11 or kb|g.261674.CDS.2319 or kb|g.261674.CDS.2479 or kb|g.261674.CDS.1038 or kb|g.261674.CDS.1182.
- 2 Acetyl-CoA <-> CoA + Acetoacetyl-CoA in the cytosol_0. Acetyl-CoA:acetyl-CoA C-acetyltransferase (EC 2.3.1.16), encoded by (kb|g.261674.CDS.2117 or kb|g.261674.CDS.2151 or kb|g.261674.CDS.601 or kb|g.261674.CDS.2294) or (kb|g.261674.CDS.2117 or kb|g.261674.CDS.2151 or kb|g.261674.CDS.601 or kb|g.261674.CDS.2294).

Nitrogen metabolism
- H+ + H2CO3 <-> H2O + CO2 in the cytosol_0. Carbonic acid hydro-lyase (EC 4.2.1.1), encoded by kb|g.261674.CDS.2570 or kb|g.261674.CDS.2439.
- 2 H+ + Carbamate <-> NH3 + CO2 in the cytosol_0. carbamate hydro-lyase (EC 4.2.1.104), encoded by unknown gene.

superpathway of histidine, purine, and pyrimidine biosynthesis
- Ubiquinone-8 + S-Dihydroorotate -> Ubiquinol-8 + Orotate in the cytosol_0. dihydoorotic acid dehydrogenase (quinone8) (EC 1.3.3.1), encoded by unknown gene and (kb|g.261674.CDS.948 or kb|g.261674.CDS.251).

Pentose and glucuronate interconversions
- Glucose-1-phosphate + UTP <-> UDP-glucose + PPi in the cytosol_0. UTP:alpha-D-glucose-1-phosphate uridylyltransferase (EC 2.7.7.9), encoded by kb|g.261674.CDS.500.

Benzoate degradation
- 3-oxoadipate-enol-lactone + H2O -> 3-Oxoadipate + H+ in the cytosol_0. 4-Carboxymethylbut-3-en-4-olide enol-lactonohydrolase (EC 3.1.1.24), encoded by kb|g.261674.CDS.1865 or kb|g.261674.CDS.1146.

aerobic respiration I (cytochrome c)
- Succinate + Ubiquinone-8 <-> Ubiquinol-8 + Fumarate in the cytosol_0. succinate dehydrogenase (irreversible) (EC 1.3.99.1), encoded by (kb|g.261674.CDS.2351 and kb|g.261674.CDS.2352) or kb|g.261674.CDS.2352.

enterobacterial common antigen biosynthesis
- UDP-N-acetylglucosamine + Undecaprenylphosphate <-> UMP + Undecaprenyl diphospho N-acetyl-glucosamine in the cytosol_0. UDP-N-acetylglucosamine:undecaprenylphosphate N-acetylglucosamine -1-phosphate transferase (EC 2.7.8.33), encoded by kb|g.261674.CDS.1242.

rubber biosynthesis
- Isopentenyldiphosphate + Farnesyldiphosphate -> PPi + trans,trans,cis-Geranylgeranyl diphosphate in the cytosol_0. Farnesyl diphosphate:Isopentenyl diphosphate farnesyl transferase (EC 2.5.1.-), encoded by kb|g.261674.CDS.1848.

Carbon fixation pathways in prokaryotes
- FADH2 + Fumarate -> Succinate + FAD in the cytosol_0. Succinate:(acceptor) oxidoreductase (EC 1.3.99.1), encoded by kb|g.261674.CDS.2351 and unknown gene and kb|g.261674.CDS.2352.

aminopropanol phosphate biosynthesis II
- L-2-Amino-acetoacetate + H+ -> Aminoacetone + CO2 in the cytosol_0. L-2-amino-3-oxobutanoate decarboxylation (spontaneous), encoded by unknown gene.

Tropane, piperidine and pyridine alkaloid biosynthesis
- 2-Aminoadipate 6-semialdehyde -> delta1-Piperideine-6-L-carboxylate + H+ + H2O in the cytosol_0. 2-Aminoadipate 6-semialdehyde (EC 1.4.1.18), encoded by unknown gene.